One subsystem of SRR9220428.asm1 (Gibbons-Lab/2021_microbiome_course_data), a genome-scale metabolic model of an organism or community that the file does not name: 7 reactions and 12 genes.
The model file names no subsystems; reactions are grouped by the subsystem or pathway that their identifiers have in BiGG, VMH, KEGG or MetaCyc, so a group may be only a fragment of its pathway.

reaction | equation | compartment | EC | gene rule | PMID
1,3-propanediol dehydrogenase | 3-Hydroxypropanal + H+ + NADH ⇌ 1,3-Propanediol + NAD+ | cytosol | 1.1.1.202 | k141_13_4 | -
Glycerol-3-phosphate dehydrogenase (FAD) | FAD + Glycerol 3-phosphate ⇌ Dihydroxyacetone phosphate + FADH2 | cytosol | 1.1.5.3, 1.1.99.5 | k141_68_63 | -
Isobutyryl-CoA mutase | Butanoyl-CoA ⇌ Isobutyryl-CoA | cytosol | 5.4.99.13 | k141_50_78 | -
Inositol 2-dehydrogenase | Myo-Inositol + NAD+ → 2-Inosose + H+ + NADH | cytosol | 1.1.1.18 | k141_60_111 | -
3-oxoacid CoA-transferase (Succinyl-CoA: acetoacetate) | Acetoacetate + Succinyl-CoA ⇌ Acetoacetyl-CoA + Succinate | cytosol | 2.8.3.5 | k141_50_81 or (k141_9_172 and k141_9_173) | -
Fumarate reductase / succinate dehydrogenase (irreversible) (periplasmic, membrane potential dissipating) | 2 H+ [periplasm] + Menaquinone 8 [cytosol] + Succinate [cytosol] → Fumarate [cytosol] + 2 H+ [cytosol] + Menaquinol 8 [cytosol] | several | - | k141_138_30 | -
Pyruvate,phosphate dikinase. | ATP + Phosphate + Pyruvate → AMP + H+ + Phosphoenolpyruvate + Diphosphate | cytosol | 2.7.9.1 | k141_179_168 or k141_94_13 or k141_99_117 or k141_99_143 | -

Subsystem: Central Metabolism